AGORA2 Treponema denticola ATCC 33521: Methionine and cysteine metabolism
Organism: Treponema denticola ATCC 33521
7 reactions and 7 genes.

1. S-adenosylhomocysteine nucleosidase reversible, EC 3.2.2.9
   S-Adenosyl-L-homocysteine + Water <=> Adenine + S-Ribosyl-L-homocysteine  (cytosol)
   Genes: HMPREF9735_RS01505 and HMPREF9735_RS01505

2. S-ribosylhomocysteine cleavage enzyme, EC 4.4.1.21
   S-Ribosyl-L-homocysteine => 4,5-dihydroxy-2,3-pentanedione + L-homocysteine  (cytosol)

3. Cysteine Desulfhydrase, EC 4.4.1.1
   L-cysteine + Water => Hydrogen sulfide + Ammonium + Pyruvate  (cytosol)
   Genes: HMPREF9735_RS06940 or HMPREF9735_RS03780

4. cystathionine b-lyase, EC 4.4.1.8
   L-cystathionine + Water => L-homocysteine + Ammonium + Pyruvate  (cytosol)
   Genes: HMPREF9735_RS03780 or HMPREF9735_RS06940

5. L-methionine-S-oxide reductase, reversible, EC 1.8.4.13, 1.8.4.14
   L-Methionine Sulfoxide + Reduced thioredoxin <=> Water + L-methionine + Oxidized thioredoxin  (cytosol)
   Genes: HMPREF9735_RS11285

6. Methionine Adenosyltransferase, EC 2.5.1.6
   ATP + Water + L-methionine => S-Adenosyl-L-methionine + hydrogenphosphate + Diphosphate  (cytosol)
   Genes: HMPREF9735_RS03495

7. L-Serine Ammonia-Lyase Ec:4.3.1.17
   L-serine => Ammonium + Pyruvate  (cytosol)
   Genes: HMPREF9735_RS07720 and HMPREF9735_RS07715